One subsystem of Path2Models BMID000000142339, a genome-scale metabolic model of Mycobacterium canettii CIPT 140070017: 2 reactions and 4 genes.
The model assigns no subsystems; reactions are grouped by the KEGG pathway of their KEGG reaction, so a group may be only a fragment of its pathway. Arrows are two-way because the pipeline did not curate directions.

- 2-oxoglutarate + L-tyrosine zwitterion ⇌ 3-(4-hydroxyphenyl)pyruvate + L-glutamate in the intracellular. L-tyrosine:2-oxoglutarate aminotransferase (EC 2.6.1.1, 2.6.1.5, 2.6.1.57, 2.6.1.9), encoded by BN45_110133 or BN45_40068 or BN45_50561. KEGG R00734.
- prephenate + NAD(+) ⇌ NADH(2-) + CO(2) + 3-(4-hydroxyphenyl)pyruvate in the intracellular. Prephenate:NAD+ oxidoreductase(decarboxylating) (EC 1.3.1.12, 1.3.1.43, 1.3.1.52), encoded by BN45_110112. KEGG R01728.

Genes: BN45_110133, BN45_40068, BN45_50561, BN45_110112

Subsystem: Novobiocin biosynthesis